Pathway: Fatty acid metabolism - Allochromatium tepidum
KEGG pathway atep01212
Organism: Allochromatium tepidum (Prokaryotes > Bacteria > other Gammaproteobacteria > Allochromatium)
Derived from the reference map by orthology, which does not show that the pathway is active here.
Class: Pathway map

[Fatty acid biosynthesis, elongation (module M00083, complete in this genome)]
Step 1: Acetyl-[acyl-carrier protein] + Malonyl-[acyl-carrier protein] => Acetoacetyl-[acp]. Acetyl-[acyl-carrier protein] + Malonyl-[acyl-carrier protein] <=> Acetoacetyl-[acp] + CO2 + Acyl-carrier protein (R04355, EC 2.3.1.179). Catalysed by 3-oxoacyl-[acyl-carrier-protein] synthase II: fabF1 (Atep_21650).
Step 2: Acetoacetyl-[acp] => (3R)-3-Hydroxybutanoyl-[acyl-carrier protein]. (3R)-3-Hydroxybutanoyl-[acyl-carrier protein] + NADP+ <=> Acetoacetyl-[acp] + NADPH + H+ (R04533, EC 1.1.1.100). Catalysed by 3-oxoacyl-[acyl-carrier protein] reductase: fabG_1 (Atep_16970), Atep_16980, fabG_2 (Atep_21670).
Step 3: (3R)-3-Hydroxybutanoyl-[acyl-carrier protein] => But-2-enoyl-[acyl-carrier protein]. (3R)-3-Hydroxybutanoyl-[acyl-carrier protein] <=> But-2-enoyl-[acyl-carrier protein] + H2O (R04428, EC 4.2.1.59). Catalysed by 3-hydroxyacyl-[acyl-carrier protein] dehydratase / trans-2-decenoyl-[acyl-carrier protein] isomerase: fabA (Atep_18300); 3-hydroxyacyl-[acyl-carrier-protein] dehydratase: fabZ (Atep_22700).
Step 4: But-2-enoyl-[acyl-carrier protein] => Butyryl-[acp]. Butyryl-[acp] + NAD+ <=> But-2-enoyl-[acyl-carrier protein] + NADH + H+ (R04429, EC 1.3.1.9). Catalysed by enoyl-[acyl-carrier protein] reductase I: Atep_21400. Alternatively: Butyryl-[acp] + NADP+ <=> But-2-enoyl-[acyl-carrier protein] + NADPH + H+ (R04430, EC 1.3.1.10). Catalysed by enoyl-[acyl-carrier protein] reductase I: Atep_21400.
Step 5: Butyryl-[acp] + Malonyl-[acyl-carrier protein] => 3-Oxohexanoyl-[acp]. Butyryl-[acp] + Malonyl-[acyl-carrier protein] <=> 3-Oxohexanoyl-[acp] + CO2 + Acyl-carrier protein (R04952, EC 2.3.1.179). Catalysed by 3-oxoacyl-[acyl-carrier-protein] synthase II: fabF1.
Step 6: 3-Oxohexanoyl-[acp] => (3R)-3-Hydroxyhexanoyl-[acyl-carrier protein]. (3R)-3-Hydroxyhexanoyl-[acyl-carrier protein] + NADP+ <=> 3-Oxohexanoyl-[acp] + NADPH + H+ (R04953, EC 1.1.1.100). Catalysed by 3-oxoacyl-[acyl-carrier protein] reductase: fabG_1, Atep_16980, fabG_2.
Step 7: (3R)-3-Hydroxyhexanoyl-[acyl-carrier protein] => trans-Hex-2-enoyl-[acp]. (3R)-3-Hydroxyhexanoyl-[acyl-carrier protein] <=> trans-Hex-2-enoyl-[acp] + H2O (R04954, EC 4.2.1.59). Catalysed by 3-hydroxyacyl-[acyl-carrier protein] dehydratase / trans-2-decenoyl-[acyl-carrier protein] isomerase: fabA; 3-hydroxyacyl-[acyl-carrier-protein] dehydratase: fabZ.
Step 8: trans-Hex-2-enoyl-[acp] => Hexanoyl-[acp]. Hexanoyl-[acp] + NAD+ <=> trans-Hex-2-enoyl-[acp] + NADH + H+ (R04955, EC 1.3.1.9). Catalysed by enoyl-[acyl-carrier protein] reductase I: Atep_21400. Alternatively: Hexanoyl-[acp] + NADP+ <=> trans-Hex-2-enoyl-[acp] + NADPH + H+ (R04956, EC 1.3.1.10). Catalysed by enoyl-[acyl-carrier protein] reductase I: Atep_21400.
Step 9: Hexanoyl-[acp] + Malonyl-[acyl-carrier protein] => 3-Oxooctanoyl-[acp]. Hexanoyl-[acp] + Malonyl-[acyl-carrier protein] <=> 3-Oxooctanoyl-[acp] + CO2 + Acyl-carrier protein (R04957, EC 2.3.1.179). Catalysed by 3-oxoacyl-[acyl-carrier-protein] synthase II: fabF1.
Step 10: 3-Oxooctanoyl-[acp] => (3R)-3-Hydroxyoctanoyl-[acyl-carrier protein]. (3R)-3-Hydroxyoctanoyl-[acyl-carrier protein] + NADP+ <=> 3-Oxooctanoyl-[acp] + NADPH + H+ (R04536, EC 1.1.1.100). Catalysed by 3-oxoacyl-[acyl-carrier protein] reductase: fabG_1, Atep_16980, fabG_2.
Step 11: (3R)-3-Hydroxyoctanoyl-[acyl-carrier protein] => trans-Oct-2-enoyl-[acp]. (3R)-3-Hydroxyoctanoyl-[acyl-carrier protein] <=> trans-Oct-2-enoyl-[acp] + H2O (R04537, EC 4.2.1.59). Catalysed by 3-hydroxyacyl-[acyl-carrier protein] dehydratase / trans-2-decenoyl-[acyl-carrier protein] isomerase: fabA; 3-hydroxyacyl-[acyl-carrier-protein] dehydratase: fabZ.
Step 12: trans-Oct-2-enoyl-[acp] => Octanoyl-[acp]. Octanoyl-[acp] + NAD+ <=> trans-Oct-2-enoyl-[acp] + NADH + H+ (R04958, EC 1.3.1.9). Catalysed by enoyl-[acyl-carrier protein] reductase I: Atep_21400. Alternatively: Octanoyl-[acp] + NADP+ <=> trans-Oct-2-enoyl-[acp] + NADPH + H+ (R04959, EC 1.3.1.10). Catalysed by enoyl-[acyl-carrier protein] reductase I: Atep_21400.
Step 13: Octanoyl-[acp] + Malonyl-[acyl-carrier protein] => 3-Oxodecanoyl-[acp]. Octanoyl-[acp] + Malonyl-[acyl-carrier protein] <=> 3-Oxodecanoyl-[acp] + CO2 + Acyl-carrier protein (R04960, EC 2.3.1.179). Catalysed by 3-oxoacyl-[acyl-carrier-protein] synthase II: fabF1.
Step 14: 3-Oxodecanoyl-[acp] => (3R)-3-Hydroxydecanoyl-[acyl-carrier protein]. (3R)-3-Hydroxydecanoyl-[acyl-carrier protein] + NADP+ <=> 3-Oxodecanoyl-[acp] + NADPH (R04534, EC 1.1.1.100). Catalysed by 3-oxoacyl-[acyl-carrier protein] reductase: fabG_1, Atep_16980, fabG_2.
Step 15: (3R)-3-Hydroxydecanoyl-[acyl-carrier protein] => trans-Dec-2-enoyl-[acp]. (3R)-3-Hydroxydecanoyl-[acyl-carrier protein] <=> trans-Dec-2-enoyl-[acp] + H2O (R04535, EC 4.2.1.59). Catalysed by 3-hydroxyacyl-[acyl-carrier protein] dehydratase / trans-2-decenoyl-[acyl-carrier protein] isomerase: fabA; 3-hydroxyacyl-[acyl-carrier-protein] dehydratase: fabZ.
Step 16: trans-Dec-2-enoyl-[acp] => Decanoyl-[acp]. Decanoyl-[acp] + NAD+ <=> trans-Dec-2-enoyl-[acp] + NADH + H+ (R04961, EC 1.3.1.9). Catalysed by enoyl-[acyl-carrier protein] reductase I: Atep_21400. Alternatively: Decanoyl-[acp] + NADP+ <=> trans-Dec-2-enoyl-[acp] + NADPH + H+ (R04962, EC 1.3.1.10). Catalysed by enoyl-[acyl-carrier protein] reductase I: Atep_21400.
Step 17: Decanoyl-[acp] + Malonyl-[acyl-carrier protein] => 3-Oxododecanoyl-[acp]. Decanoyl-[acp] + Malonyl-[acyl-carrier protein] <=> 3-Oxododecanoyl-[acp] + CO2 + Acyl-carrier protein (R04963, EC 2.3.1.179). Catalysed by 3-oxoacyl-[acyl-carrier-protein] synthase II: fabF1.
Step 18: 3-Oxododecanoyl-[acp] => (3R)-3-Hydroxydodecanoyl-[acyl-carrier protein]. (3R)-3-Hydroxydodecanoyl-[acyl-carrier protein] + NADP+ <=> 3-Oxododecanoyl-[acp] + NADPH + H+ (R04964, EC 1.1.1.100). Catalysed by 3-oxoacyl-[acyl-carrier protein] reductase: fabG_1, Atep_16980, fabG_2.
Step 19: (3R)-3-Hydroxydodecanoyl-[acyl-carrier protein] => trans-Dodec-2-enoyl-[acp]. (3R)-3-Hydroxydodecanoyl-[acyl-carrier protein] <=> trans-Dodec-2-enoyl-[acp] + H2O (R04965, EC 4.2.1.59). Catalysed by 3-hydroxyacyl-[acyl-carrier protein] dehydratase / trans-2-decenoyl-[acyl-carrier protein] isomerase: fabA; 3-hydroxyacyl-[acyl-carrier-protein] dehydratase: fabZ.
Step 20: trans-Dodec-2-enoyl-[acp] => Dodecanoyl-[acyl-carrier protein]. Dodecanoyl-[acyl-carrier protein] + NAD+ <=> trans-Dodec-2-enoyl-[acp] + NADH + H+ (R04724, EC 1.3.1.9). Catalysed by enoyl-[acyl-carrier protein] reductase I: Atep_21400. Alternatively: Dodecanoyl-[acyl-carrier protein] + NADP+ <=> trans-Dodec-2-enoyl-[acp] + NADPH + H+ (R04725, EC 1.3.1.10). Catalysed by enoyl-[acyl-carrier protein] reductase I: Atep_21400.
Step 21: Dodecanoyl-[acyl-carrier protein] + Malonyl-[acyl-carrier protein] => 3-Oxotetradecanoyl-[acp]. Dodecanoyl-[acyl-carrier protein] + Malonyl-[acyl-carrier protein] <=> 3-Oxotetradecanoyl-[acp] + CO2 + Acyl-carrier protein (R04726, EC 2.3.1.179). Catalysed by 3-oxoacyl-[acyl-carrier-protein] synthase II: fabF1.
Step 22: 3-Oxotetradecanoyl-[acp] => (3R)-3-Hydroxytetradecanoyl-[acyl-carrier protein]. (3R)-3-Hydroxytetradecanoyl-[acyl-carrier protein] + NADP+ <=> 3-Oxotetradecanoyl-[acp] + NADPH + H+ (R04566, EC 1.1.1.100). Catalysed by 3-oxoacyl-[acyl-carrier protein] reductase: fabG_1, Atep_16980, fabG_2.
Step 23: (3R)-3-Hydroxytetradecanoyl-[acyl-carrier protein] => trans-Tetradec-2-enoyl-[acp]. (3R)-3-Hydroxytetradecanoyl-[acyl-carrier protein] <=> trans-Tetradec-2-enoyl-[acp] + H2O (R04568, EC 4.2.1.59). Catalysed by 3-hydroxyacyl-[acyl-carrier protein] dehydratase / trans-2-decenoyl-[acyl-carrier protein] isomerase: fabA; 3-hydroxyacyl-[acyl-carrier-protein] dehydratase: fabZ.
Step 24: trans-Tetradec-2-enoyl-[acp] => Tetradecanoyl-[acp]. Tetradecanoyl-[acp] + NAD+ <=> trans-Tetradec-2-enoyl-[acp] + NADH + H+ (R04966, EC 1.3.1.9). Catalysed by enoyl-[acyl-carrier protein] reductase I: Atep_21400. Alternatively: Tetradecanoyl-[acp] + NADP+ <=> trans-Tetradec-2-enoyl-[acp] + NADPH + H+ (R04967, EC 1.3.1.10). Catalysed by enoyl-[acyl-carrier protein] reductase I: Atep_21400.
Step 25: Tetradecanoyl-[acp] + Malonyl-[acyl-carrier protein] => 3-Oxohexadecanoyl-[acp]. Tetradecanoyl-[acp] + Malonyl-[acyl-carrier protein] <=> 3-Oxohexadecanoyl-[acp] + CO2 + Acyl-carrier protein (R04968, EC 2.3.1.179). Catalysed by 3-oxoacyl-[acyl-carrier-protein] synthase II: fabF1.
Step 26: 3-Oxohexadecanoyl-[acp] => (3R)-3-Hydroxypalmitoyl-[acyl-carrier protein]. (3R)-3-Hydroxypalmitoyl-[acyl-carrier protein] + NADP+ <=> 3-Oxohexadecanoyl-[acp] + NADPH + H+ (R04543, EC 1.1.1.100). Catalysed by 3-oxoacyl-[acyl-carrier protein] reductase: fabG_1, Atep_16980, fabG_2.
Step 27: (3R)-3-Hydroxypalmitoyl-[acyl-carrier protein] => trans-Hexadec-2-enoyl-[acp]. (3R)-3-Hydroxypalmitoyl-[acyl-carrier protein] <=> trans-Hexadec-2-enoyl-[acp] + H2O (R04544, EC 4.2.1.59). Catalysed by 3-hydroxyacyl-[acyl-carrier protein] dehydratase / trans-2-decenoyl-[acyl-carrier protein] isomerase: fabA; 3-hydroxyacyl-[acyl-carrier-protein] dehydratase: fabZ.
Step 28: trans-Hexadec-2-enoyl-[acp] => Hexadecanoyl-[acp]. Hexadecanoyl-[acp] + NAD+ <=> trans-Hexadec-2-enoyl-[acp] + NADH + H+ (R04969, EC 1.3.1.9). Catalysed by enoyl-[acyl-carrier protein] reductase I: Atep_21400. Alternatively: Hexadecanoyl-[acp] + NADP+ <=> trans-Hexadec-2-enoyl-[acp] + NADPH + H+ (R04970, EC 1.3.1.10). Catalysed by enoyl-[acyl-carrier protein] reductase I: Atep_21400.

[Fatty acid biosynthesis, initiation (module M00082, complete in this genome)]
Step 1: Acetyl-CoA => Malonyl-CoA. ATP + Acetyl-CoA + HCO3- <=> ADP + Orthophosphate + Malonyl-CoA (R00742, EC 6.4.1.2). Catalysed by acetyl-CoA carboxylase, biotin carboxylase subunit: Atep_21980; acetyl-CoA carboxylase carboxyl transferase subunit alpha: accA (Atep_04010); acetyl-CoA carboxylase carboxyl transferase subunit beta: accD (Atep_19570); acetyl-CoA carboxylase biotin carboxyl carrier protein: Atep_21970.
Step 2: Malonyl-CoA => Malonyl-[acyl-carrier protein]. Malonyl-CoA + Acyl-carrier protein <=> CoA + Malonyl-[acyl-carrier protein] (R01626, EC 2.3.1.39). Catalysed by [acyl-carrier-protein] S-malonyltransferase: Atep_21680.
Step 3: From the substrate of step 1: Acetyl-CoA => Acetyl-[acyl-carrier protein]. Reaction R01624. No gene is listed for this step.
Step 4: Acetyl-[acyl-carrier protein] + Malonyl-[acyl-carrier protein] => Acetoacetyl-[acp]. Reaction R04355 (fabF1), as in step 1 of module M00083.
* Alternative to steps 3-4: Acetyl-CoA + Malonyl-[acyl-carrier protein] => Acetoacetyl-[acp]. Acetyl-CoA + Malonyl-[acyl-carrier protein] <=> Acetoacetyl-[acp] + CoA + CO2 (R10707, EC 2.3.1.180). Catalysed by 3-oxoacyl-[acyl-carrier-protein] synthase III: fabH (Atep_21690).

[Further reactions]
* 3-Oxohexanoyl-CoA <=> Butanoyl-CoA + Acetyl-CoA. Acetyl-CoA + Butanoyl-CoA <=> CoA + 3-Oxohexanoyl-CoA (R01177, EC 2.3.1.9). Catalysed by acetyl-CoA C-acetyltransferase: phbA (Atep_02370).
* Acetoacetyl-CoA <=> Acetyl-CoA. 2 Acetyl-CoA <=> CoA + Acetoacetyl-CoA (R00238, EC 2.3.1.9). Catalysed by acetyl-CoA C-acetyltransferase: phbA.
* Hexadecanoic acid => Palmitoyl-CoA. ATP + Hexadecanoic acid + CoA <=> AMP + Palmitoyl-CoA + Diphosphate (R01280, EC 6.2.1.3). Catalysed by long-chain-fatty-acid---CoA ligase: Atep_19360.
* Hexadecanoyl-[acp] => 3-Oxostearoyl-[acp]. Hexadecanoyl-[acp] + Malonyl-[acyl-carrier protein] <=> 3-Oxostearoyl-[acp] + Acyl-carrier protein + CO2 (R07762, EC 2.3.1.179). Catalysed by 3-oxoacyl-[acyl-carrier-protein] synthase II: fabF1.
* 3-Oxostearoyl-[acp] => (3R)-3-Hydroxyoctadecanoyl-[acyl-carrier protein]. 3-Oxostearoyl-[acp] + NADPH + H+ <=> (3R)-3-Hydroxyoctadecanoyl-[acyl-carrier protein] + NADP+ (R07763, EC 1.1.1.100). Catalysed by 3-oxoacyl-[acyl-carrier protein] reductase: fabG_1, Atep_16980, fabG_2.
* (3R)-3-Hydroxyoctadecanoyl-[acyl-carrier protein] => (2E)-Octadecenoyl-[acp]. (3R)-3-Hydroxyoctadecanoyl-[acyl-carrier protein] <=> (2E)-Octadecenoyl-[acp] + H2O (R07764, EC 2.3.1.-, 4.2.1.-). Catalysed by 3-hydroxyacyl-[acyl-carrier-protein] dehydratase: fabZ.
* (2E)-Octadecenoyl-[acp] => Octadecanoyl-[acyl-carrier protein]. (2E)-Octadecenoyl-[acp] + NADH + H+ <=> Octadecanoyl-[acyl-carrier protein] + NAD+ (R07765, EC 1.3.1.9). Catalysed by enoyl-[acyl-carrier protein] reductase I: Atep_21400.

[Modules complete in this genome]
* beta-Oxidation, acyl-CoA synthesis (M00086)
* Fatty acid biosynthesis, initiation (M00082)
* Fatty acid biosynthesis, elongation (M00083)

[Related pathways]
* Citrate cycle (TCA cycle)
